Pentose phosphate pathway in Ligilactobacillus aviarius
Subsystem of Lactobacillus aviarius strain UMNLAv14 (Tjmoutinho/Lactobacillus), a genome-scale metabolic model of Ligilactobacillus aviarius. It holds 9 reactions and 10 genes.
The model file names no subsystems; reactions are grouped by the subsystem or pathway that their identifiers have in BiGG, VMH, KEGG or MetaCyc, so a group may be only a fragment of its pathway.

reaction | equation | compartment | EC | gene rule | PMID
ATP:D-ribose 5-phosphotransferase | ATP + D-Ribose ⇌ ADP + H+ + ribose-5-phosphate | cytosol | 2.7.1.15 | 1606__SBML_DOT>SBML_DOT__peg_._1397 or 1606__SBML_DOT>SBML_DOT__peg_._339 | -
ATP:D-ribose-5-phosphate diphosphotransferase | ATP + ribose-5-phosphate ⇌ AMP + H+ + PRPP | cytosol | 2.7.6.1 | 1606__SBML_DOT>SBML_DOT__peg_._657 or 1606__SBML_DOT>SBML_DOT__peg_._948 | -
D-Ribose 1,5-phosphomutase | Ribose 1-phosphate ⇌ ribose-5-phosphate | cytosol | 5.4.2.2, 5.4.2.7 | 1606__SBML_DOT>SBML_DOT__peg_._89 | -
Deoxyribokinase | ADP + H+ + deoxyribose-5-phosphate ⇌ ATP + Thyminose | cytosol | 2.7.1.15 | 1606__SBML_DOT>SBML_DOT__peg_._1397 or 1606__SBML_DOT>SBML_DOT__peg_._339 | -
beta-D-Glucose-6-phosphate:NADP+ 1-oxoreductase | NADP + beta-D-Glucose 6-phosphate ⇌ NADPH + H+ + 6-phospho-D-glucono-1-5-lactone | cytosol | 1.1.1.49 | 1606__SBML_DOT>SBML_DOT__peg_._377 | -
6-Phospho-D-glucono-1,5-lactone lactonohydrolase | H2O + 6-phospho-D-glucono-1-5-lactone → H+ + 6-Phospho-D-gluconate | cytosol | 3.1.1.31 | 1606__SBML_DOT>SBML_DOT__peg_._687 | -
6-Phospho-D-gluconate:NADP+ 2-oxidoreductase (decarboxylating) | NADP + 6-Phospho-D-gluconate → NADPH + CO2 + D-Ribulose5-phosphate | cytosol | 1.1.1.351, 1.1.1.44 | 1606__SBML_DOT>SBML_DOT__peg_._853 | -
D-Ribulose-5-phosphate 3-epimerase | D-Ribulose5-phosphate ⇌ D-Xylulose5-phosphate | cytosol | 5.1.3.1 | 1606__SBML_DOT>SBML_DOT__peg_._1400 | -
D-Xylulose 5-phosphate D-glyceraldehyde-3-phosphate-lyase (adding phosphate; acetyl-phosphate-forming) | Phosphate + D-Xylulose5-phosphate → H2O + Glyceraldehyde3-phosphate + Acetylphosphate | cytosol | 4.1.2.22, 4.1.2.9 | 1606__SBML_DOT>SBML_DOT__peg_._1401 | -